Transport in an organism or community that the file does not name (part 1 of 2)
Subsystem of SRR9220153.asm1 (Gibbons-Lab/2021_microbiome_course_data), a genome-scale metabolic model of an organism or community that the file does not name. It holds 221 reactions and 260 genes.
The model file names no subsystems; reactions are grouped by the subsystem or pathway that their identifiers have in BiGG, VMH, KEGG or MetaCyc, so a group may be only a fragment of its pathway.

reaction | equation | compartment | EC | gene rule | PMID
2  hydroxymethyl phenol transport inout via proton symport | 2 Hydroxymethyl phenol [extracellular space] + H+ [extracellular space] <-> 2 Hydroxymethyl phenol [cytosol] + H+ [cytosol] | several | - | - | -
4-hydroxy-L-threonine transport | 4-Hydroxy-L-threonine [extracellular space] <-> 4-Hydroxy-L-threonine [periplasm] | several | - | k141_111_25 or k141_20_21 or k141_266_1 or k141_272_20 | -
N-Acetyl-D-glucosamine transport via PEP:Pyr PTS | N-Acetyl-D-glucosamine [extracellular space] + Phosphoenolpyruvate [cytosol] -> N-Acetyl-D-glucosamine 6-phosphate [cytosol] + Pyruvate [cytosol] | several | - | k141_289_14 or k141_56_55 or (k141_289_14 and k141_99_7) or (k141_231_43 and k141_289_14 and k141_99_7) | -
Galactose transport via PTS | D-Galactose [extracellular space] + Phosphoenolpyruvate [cytosol] <-> D-Galactose 6-phosphate [cytosol] + Pyruvate [cytosol] | several | - | k141_175_27 and k141_289_14 and k141_55_45 | -
Lactose transport via PEP:Pyr PTS | Lactose [extracellular space] + Phosphoenolpyruvate [cytosol] <-> Lactose-6-phosphate [cytosol] + Pyruvate [cytosol] | several | - | k141_175_27 and k141_55_45 | -
Adenosine transport in via proton symport | Adenosine [extracellular space] + H+ [extracellular space] -> Adenosine [cytosol] + H+ [cytosol] | several | - | k141_108_26 | -
Dipeptide transport via ABC system ala-gln | Ala-Gln [extracellular space] + ATP [cytosol] + H2O [cytosol] -> ADP [cytosol] + Ala-Gln [cytosol] + H+ [cytosol] + Phosphate [cytosol] | several | - | k141_253_62 | -
Dipeptide transport via ABC system ala-gly | L-alanylglycine [extracellular space] + ATP [cytosol] + H2O [cytosol] -> ADP [cytosol] + L-alanylglycine [cytosol] + H+ [cytosol] + Phosphate [cytosol] | several | - | k141_253_62 | -
Dipeptide transport via ABC system ala-his | Ala-His [extracellular space] + ATP [cytosol] + H2O [cytosol] -> ADP [cytosol] + Ala-His [cytosol] + H+ [cytosol] + Phosphate [cytosol] | several | - | k141_253_62 | -
Dipeptide transport via ABC system ala-leu | Ala-Leu [extracellular space] + ATP [cytosol] + H2O [cytosol] -> ADP [cytosol] + Ala-Leu [cytosol] + H+ [cytosol] + Phosphate [cytosol] | several | - | k141_253_62 | -
Dipeptide transport via ABC system ala-thr | Ala-L-Thr-L [extracellular space] + ATP [cytosol] + H2O [cytosol] -> ADP [cytosol] + Ala-L-Thr-L [cytosol] + H+ [cytosol] + Phosphate [cytosol] | several | - | k141_253_62 | -
L-alanine transport via ABC system | L-Alanine [extracellular space] + ATP [cytosol] + H2O [cytosol] -> ADP [cytosol] + L-Alanine [cytosol] + H+ [cytosol] + Phosphate [cytosol] | several | - | k141_213_14 or k141_213_15 or k141_231_176 or k141_294_73 or (k141_214_113 and k141_214_114 and k141_214_115 and k141_214_116) | -
Arbutin transport via PEPPyr PTS | Arbutin [extracellular space] + Phosphoenolpyruvate [cytosol] -> Arbutin 6-phosphate [cytosol] + Pyruvate [cytosol] | several | - | k141_289_14 or (k141_289_14 and k141_56_55) | -
L-arabinose transport via proton symport | L-Arabinose [extracellular space] + H+ [extracellular space] -> L-Arabinose [cytosol] + H+ [cytosol] | several | - | k141_265_2 or k141_292_32 | -
L-ascorbate transport via PEP:Pyr PTS | L-Ascorbate [extracellular space] + Phosphoenolpyruvate [cytosol] -> L-ascorbate-6-phosphate [cytosol] + Pyruvate [cytosol] | several | - | k141_289_14 and k141_49_11 | -
L asparagine reversible transport via proton symport | L-Asparagine [extracellular space] + H+ [extracellular space] -> L-Asparagine [cytosol] + H+ [cytosol] | several | - | k141_209_24 or k141_273_4 or k141_49_63 | -
Arsenite transport via diffusion (extracellular to cytoplasm) | Arsenite [cytosol] <-> Arsenite [extracellular space] | several | - | k141_214_178 | -
Arsenate transporter | Arsenate [cytosol] -> Arsenate [extracellular space] | several | - | k141_214_178 | -
L-aspartate transport via ABC system | L-Aspartate [extracellular space] + ATP [cytosol] + H2O [cytosol] -> ADP [cytosol] + L-Aspartate [cytosol] + H+ [cytosol] + Phosphate [cytosol] | several | 3.6.3.21 | k141_213_14 or k141_213_15 or k141_231_176 or k141_294_73 or (k141_213_14 and k141_213_15) or (k141_75_16 and k141_75_17 and k141_75_18) | -
L aspartate reversible transport via proton symport | L-Aspartate [extracellular space] + H+ [extracellular space] -> L-Aspartate [cytosol] + H+ [cytosol] | several | - | k141_209_24 or k141_273_4 or k141_299_12 or k141_49_127 or k141_49_63 | -
Beta Alanine transport in via proton symport | Beta-Alanine [extracellular space] + H+ [extracellular space] -> Beta-Alanine [cytosol] + H+ [cytosol] | several | - | k141_56_6 | -
Butanesulfonate transport via ABC system | ATP [cytosol] + Butanesulfonate [extracellular space] + H2O [cytosol] -> ADP [cytosol] + Butanesulfonate [cytosol] + H+ [cytosol] + Phosphate [cytosol] | several | - | k141_20_26 and k141_241_21 | -
Calcium efflux  via ABC system | ATP [cytosol] + Calcium [cytosol] + H2O [cytosol] -> ADP [cytosol] + Calcium [extracellular space] + H+ [cytosol] + Phosphate [cytosol] | several | 3.6.3.8 | k141_219_9 | -
Calcium transport inout via proton antiporter | Calcium [cytosol] + H+ [extracellular space] -> Calcium [extracellular space] + H+ [cytosol] | several | - | k141_39_20 | -
Cytochrome c peroxidase | 2 Ferrocytochrome c C42H53FeN8O6S2 [cytosol] + Hydrogen peroxide [periplasm] -> 2 Ferricytochrome c C42H52FeN8O6S2 [cytosol] + 2 H2O [periplasm] | several | - | k141_159_2 | -
Cadmium transport out via ABC system | ATP [cytosol] + Cadmium [cytosol] + H2O [cytosol] -> ADP [cytosol] + Cadmium [extracellular space] + H+ [cytosol] + Phosphate [cytosol] | several | 3.6.3.3, 3.6.3.46 | k141_214_128 or k141_255_33 | -
Cellobiose transport via ATP transporter | ATP [cytosol] + Cellobiose [extracellular space] + H2O [cytosol] -> ADP [cytosol] + Cellobiose [cytosol] + H+ [cytosol] + Phosphate [cytosol] | several | - | k141_18_43 and k141_274_44 | -
Choline sulfate transport in via ABC system | ATP [cytosol] + Choline sulfate [extracellular space] + H2O [cytosol] -> ADP [cytosol] + Choline sulfate [cytosol] + H+ [cytosol] + Phosphate [cytosol] | several | - | k141_58_13 and k141_58_14 | -
L-carnitine transport via ABC system | ATP [cytosol] + L-Carnitine [extracellular space] + H2O [cytosol] -> ADP [cytosol] + L-Carnitine [cytosol] + H+ [cytosol] + Phosphate [cytosol] | several | - | k141_58_14 or (k141_58_13 and k141_58_14) | -
Crotonobetaine transport in via ABC system | ATP [cytosol] + Crotonobetaine [extracellular space] + H2O [cytosol] -> ADP [cytosol] + Crotonobetaine [cytosol] + H+ [cytosol] + Phosphate [cytosol] | several | - | k141_58_14 or (k141_58_13 and k141_58_14) | -
L-cysteine transport via ABC system | ATP [cytosol] + L-Cysteine [extracellular space] + H2O [cytosol] -> ADP [cytosol] + L-Cysteine [cytosol] + H+ [cytosol] + Phosphate [cytosol] | several | 3.6.3.21 | k141_213_14 or k141_213_15 or k141_231_176 or k141_294_73 or (k141_111_121 and k141_213_14) | -
Cytidine transport in via proton symport | Cytidine [extracellular space] + H+ [extracellular space] -> Cytidine [cytosol] + H+ [cytosol] | several | - | k141_108_26 or k141_196_18 or k141_209_29 | -
Major Facilitator(MFS) TCDB:2.A.1.14.6 | Chloride [extracellular space] <-> Chloride [cytosol] | several | - | k141_139_20 | -
D-alanine transport via proton symport | D-Alanine [extracellular space] + H+ [extracellular space] -> D-Alanine [cytosol] + H+ [cytosol] | several | - | k141_117_31 or k141_149_3 or k141_21_12 | -
Dodecanoate transport via proton symport | Dodecanoate (n-C12:0) [periplasm] + H+ [periplasm] -> Dodecanoate (n-C12:0) [cytosol] + H+ [cytosol] | several | - | k141_181_13 | -
Dihydroxyacetone transport via facilitated diffusion | Dihydroxyacetone [extracellular space] <-> Dihydroxyacetone [cytosol] | several | - | k141_11_29 | -
Dipeptide transport via ABC system  ala asp | Ala L asp L [extracellular space] + ATP [cytosol] + H2O [cytosol] -> ADP [cytosol] + Ala L asp L [cytosol] + H+ [cytosol] + Phosphate [cytosol] | several | - | k141_253_62 or (k141_18_40 and k141_18_41 and k141_18_42 and k141_274_73) | -
Dipeptide transport via ABC system  gly glu | ATP [cytosol] + Gly glu L [extracellular space] + H2O [cytosol] -> ADP [cytosol] + Gly glu L [cytosol] + H+ [cytosol] + Phosphate [cytosol] | several | - | k141_253_62 or (k141_18_40 and k141_18_41 and k141_18_42 and k141_274_73) | -
Dipeptide transport via ABC system  met ala | ATP [cytosol] + H2O [cytosol] + Met L ala L C8H16N2O3S [extracellular space] -> ADP [cytosol] + H+ [cytosol] + Met L ala L C8H16N2O3S [cytosol] + Phosphate [cytosol] | several | - | k141_253_62 or (k141_18_40 and k141_18_41 and k141_18_42 and k141_274_73) | -
Dipeptide transport via ABC system  gly asp | ATP [cytosol] + Gly asp L [extracellular space] + H2O [cytosol] -> ADP [cytosol] + Gly asp L [cytosol] + H+ [cytosol] + Phosphate [cytosol] | several | - | k141_253_62 or (k141_18_40 and k141_18_41 and k141_18_42 and k141_274_73) | -
Dipeptide transport via ABC system  gly pro L | ATP [cytosol] + Gly pro L C7H12N2O3 [extracellular space] + H2O [cytosol] -> ADP [cytosol] + Gly pro L C7H12N2O3 [cytosol] + H+ [cytosol] + Phosphate [cytosol] | several | - | k141_253_62 or (k141_18_40 and k141_18_41 and k141_18_42 and k141_274_73) | -
Dipeptide transport via ABC system  cgly | ATP [cytosol] + Cys Gly [extracellular space] + H2O [cytosol] -> ADP [cytosol] + Cys Gly [cytosol] + H+ [cytosol] + Phosphate [cytosol] | several | - | k141_253_62 or (k141_18_40 and k141_18_41 and k141_18_42 and k141_274_73) | -
Dipeptide transport via ABC system  ala glu | Ala L glu L [extracellular space] + ATP [cytosol] + H2O [cytosol] -> ADP [cytosol] + Ala L glu L [cytosol] + H+ [cytosol] + Phosphate [cytosol] | several | - | k141_253_62 or (k141_18_40 and k141_18_41 and k141_18_42 and k141_274_73) | -
Dipeptide transport via ABC system  gly asn | ATP [cytosol] + Gly asn L [extracellular space] + H2O [cytosol] -> ADP [cytosol] + Gly asn L [cytosol] + H+ [cytosol] + Phosphate [cytosol] | several | - | k141_253_62 or (k141_18_40 and k141_18_41 and k141_18_42 and k141_274_73) | -
5-Deoxy-D-ribose transport by diffusion | 5'-deoxyribose [cytosol] -> 5'-deoxyribose [extracellular space] | several | - | - | -
S-methyl-5-thio-D-ribose 1-phosphate transport via diffusion | 5-Methylthio-5-deoxy-D-ribulose 1-phosphate [cytosol] -> 5-Methylthio-5-deoxy-D-ribulose 1-phosphate [extracellular space] | several | - | - | -
D-serine transport via proton symport | H+ [extracellular space] + D-Serine [extracellular space] -> H+ [cytosol] + D-Serine [cytosol] | several | - | k141_117_31 or k141_149_3 or k141_21_12 | -
1-deoxy-d-xyluose transport | 1-deoxy-D-xylulose [extracellular space] <-> 1-deoxy-D-xylulose [periplasm] | several | - | k141_111_25 or k141_20_21 or k141_266_1 or k141_272_20 | -
Ethanolamine transport inout via proton symport | Ethanolamine [extracellular space] + H+ [extracellular space] -> Ethanolamine [cytosol] + H+ [cytosol] | several | - | k141_289_40 | -
Ethanesulfonate transport via ABC system | ATP [cytosol] + Ethanesulfonate [extracellular space] + H2O [cytosol] -> ADP [cytosol] + Ethanesulfonate [cytosol] + H+ [cytosol] + Phosphate [cytosol] | several | - | k141_20_26 and k141_241_21 | -
Iron (II) transport via ABC system | ATP [cytosol] + Fe2+ [extracellular space] + H2O [cytosol] -> ADP [cytosol] + Fe2+ [cytosol] + H+ [cytosol] + Phosphate [cytosol] | several | - | k141_214_68 or k141_50_48 or (k141_205_38 and k141_50_50) or (k141_205_38 and k141_205_40 and k141_50_50) or (k141_205_40 and k141_77_4 and k141_77_5 and k141_77_6) | -
Iron transport from ferric-dicitrate via ABC system | ATP [cytosol] + Fe(III)dicitrate [extracellular space] + H2O [cytosol] -> ADP [cytosol] + 2 Citrate [cytosol] + Iron (Fe3+) [cytosol] + H+ [cytosol] + Phosphate [cytosol] | several | - | k141_205_38 and k141_50_50 | -
Ferric iron uptake, plasma membrane | Iron (Fe3+) [extracellular space] <-> Iron (Fe3+) [cytosol] | several | - | (k141_173_10 and k141_231_116) or (k141_231_115 and k141_231_116) | -
Iron (III) transport via ABC system | ATP [cytosol] + Iron (Fe3+) [extracellular space] + H2O [cytosol] -> ADP [cytosol] + Iron (Fe3+) [cytosol] + H+ [cytosol] + Phosphate [cytosol] | several | 3.6.3.30 | k141_151_10 or k141_151_11 or k141_205_40 or k141_260_11 or k141_27_34 or (k141_151_10 and k141_151_11) or (k141_151_10 and k141_27_33) or (k141_151_11 and k141_27_34) or (k141_27_33 and k141_27_34) | -
Iron  III  dicitrate transport via ABC system | ATP [cytosol] + 2 Citrate [extracellular space] + Iron (Fe3+) [extracellular space] + H2O [cytosol] -> ADP [cytosol] + 2 Citrate [cytosol] + Iron (Fe3+) [cytosol] + H+ [cytosol] + Phosphate [cytosol] | several | - | k141_151_10 or k141_77_3 or (k141_151_10 and k141_151_11) or (k141_27_33 and k141_27_34) or (k141_50_49 and k141_77_4 and k141_77_6) | -
Formate transport in via proton symport | Formate [extracellular space] + H+ [extracellular space] -> Formate [cytosol] + H+ [cytosol] | several | - | k141_146_35 or k141_51_5 | -
D-fructose transport via PEP:Pyr PTS | D-Fructose [extracellular space] + Phosphoenolpyruvate [cytosol] -> D-Fructose 1-phosphate [cytosol] + Pyruvate [cytosol] | several | - | k141_108_23 or (k141_107_36 and k141_55_127) or (k141_107_38 and k141_17_9) or (k141_108_23 and k141_289_14) or (k141_11_54 and k141_11_55) or (k141_289_14 and k141_55_125) or (k141_289_14 and k141_55_126) or (k141_289_14 and k141_55_127) or (k141_17_7 and k141_17_8 and k141_17_9) or (k141_107_35 and k141_17_7 and k141_17_8 and k141_43_2) or (k141_107_36 and k141_43_3 and k141_55_125 and k141_55_127) or (k141_289_14 and k141_55_125 and k141_55_126 and k141_55_127) | -
D-fructose transport in via proton symport (periplasm) | D-Fructose [periplasm] + H+ [periplasm] -> D-Fructose [cytosol] + H+ [cytosol] | several | - | k141_274_40 | -
Fumarate reversible transport via symport | Fumarate [extracellular space] + H+ [extracellular space] -> Fumarate [cytosol] + H+ [cytosol] | several | - | k141_303_8 or k141_55_11 | -
D-galactonate transport via proton symport, reversible | D-Galactonate [extracellular space] + H+ [extracellular space] -> D-Galactonate [cytosol] + H+ [cytosol] | several | - | k141_11_67 | -
Galactarate transport in via proton symport | D Galactarate [extracellular space] + H+ [extracellular space] -> D Galactarate [cytosol] + H+ [cytosol] | several | - | k141_292_87 | -
Galactitol transport via PEP:Pyr PTS | Galactitol [extracellular space] + Phosphoenolpyruvate [cytosol] -> Galactitol 1-phosphate [cytosol] + Pyruvate [cytosol] | several | - | k141_289_14 or (k141_202_1 and k141_214_145) or (k141_214_145 and k141_289_14) or (k141_202_1 and k141_214_143 and k141_214_145) | -
D-galacturonate transport via proton symport, reversible | D-Galacturonate [extracellular space] + H+ [extracellular space] -> D-Galacturonate [cytosol] + H+ [cytosol] | several | - | k141_170_2 | -
D-galactose transport via ABC system | ATP [cytosol] + D-Galactose [extracellular space] + H2O [cytosol] -> ADP [cytosol] + D-Galactose [cytosol] + H+ [cytosol] + Phosphate [cytosol] | several | 3.6.3.17 | k141_209_17 or (k141_260_10 and k141_260_8 and k141_260_9) | -
D galactose transport in via proton symport | D-Galactose [extracellular space] + H+ [extracellular space] -> D-Galactose [cytosol] + H+ [cytosol] | several | - | k141_292_32 or k141_292_75 or k141_297_66 or k141_55_84 | -
D-glucosamine transport via PEP:Pyr PTS | D-Glucosamine [extracellular space] + Phosphoenolpyruvate [cytosol] -> D-Glucosamine 6-phosphate [cytosol] + Pyruvate [cytosol] | several | - | k141_219_11 or k141_289_14 or k141_56_55 or (k141_289_14 and k141_99_7) | -
Gamma butyrobetaine transport in via ABC system | ATP [cytosol] + Gamma-butyrobetaine [extracellular space] + H2O [cytosol] -> ADP [cytosol] + Gamma-butyrobetaine [cytosol] + H+ [cytosol] + Phosphate [cytosol] | several | - | k141_58_13 and k141_58_14 | -
D-gluconate transport via proton symport, reversible | D-Gluconate [extracellular space] + H+ [extracellular space] -> D-Gluconate [cytosol] + H+ [cytosol] | several | - | k141_214_73 or k141_56_83 | -
D-glucuronate transport via proton symport, reversible | D-Glucuronate [extracellular space] + H+ [extracellular space] -> D-Glucuronate [cytosol] + H+ [cytosol] | several | - | k141_170_2 or k141_56_122 | -
D-glucose transport via ABC system | ATP [cytosol] + D-Glucose [extracellular space] + H2O [cytosol] -> ADP [cytosol] + D-Glucose [cytosol] + H+ [cytosol] + Phosphate [cytosol] | several | 3.6.3.17 | k141_214_109 or (k141_260_8 and k141_274_64) or (k141_214_108 and k141_214_110 and k141_260_8) or (k141_260_10 and k141_260_8 and k141_260_9) | -
D-glucose transport via PEP:Pyr PTS | D-Glucose [extracellular space] + Phosphoenolpyruvate [cytosol] -> D-Glucose 6-phosphate [cytosol] + Pyruvate [cytosol] | several | - | k141_56_55 or (k141_231_43 and k141_289_14) or (k141_289_14 and k141_55_125) or (k141_289_14 and k141_55_126) or (k141_289_14 and k141_55_127) or (k141_289_14 and k141_99_7) or (k141_289_15 and k141_292_59) or (k141_231_43 and k141_253_76 and k141_289_14) | -
L-glutamine transport via ABC system | ATP [cytosol] + L-Glutamine [extracellular space] + H2O [cytosol] -> ADP [cytosol] + L-Glutamine [cytosol] + H+ [cytosol] + Phosphate [cytosol] | several | 3.6.3.21 | k141_188_22 or k141_213_14 or k141_213_15 or k141_231_176 or k141_294_73 or (k141_111_123 and k141_75_16) or (k141_188_22 and k141_294_71) or (k141_294_72 and k141_294_73) or (k141_213_12 and k141_213_14 and k141_294_73) or (k141_213_14 and k141_248_2 and k141_294_71 and k141_294_72) | -
Glucan transport via ATP transporter | ATP [cytosol] + Beta-1,3/1,4-glucan (Barley, n=6, Glc beta1->3,4 Glc) [extracellular space] + H2O [cytosol] -> ADP [cytosol] + Beta-1,3/1,4-glucan (Barley, n=6, Glc beta1->3,4 Glc) [cytosol] + H+ [cytosol] + Phosphate [cytosol] | several | - | k141_108_11 | -
Glucan transport via ATP transporter | ATP [cytosol] + Beta-1,3/1,4-glucan (Barley, n=4, Glc beta1->3,4 Glc) [extracellular space] + H2O [cytosol] -> ADP [cytosol] + Beta-1,3/1,4-glucan (Barley, n=4, Glc beta1->3,4 Glc) [cytosol] + H+ [cytosol] + Phosphate [cytosol] | several | - | k141_108_11 | -
L-glutamate transport via ABC system | ATP [cytosol] + L-Glutamate [extracellular space] + H2O [cytosol] -> ADP [cytosol] + L-Glutamate [cytosol] + H+ [cytosol] + Phosphate [cytosol] | several | 3.6.3.21 | k141_213_14 or k141_213_15 or k141_231_176 or k141_294_73 or (k141_213_14 and k141_213_15) or (k141_294_72 and k141_294_73) or (k141_75_16 and k141_75_17 and k141_75_18) | -
L glutamate transport via proton symport  reversible | L-Glutamate [extracellular space] + H+ [extracellular space] -> L-Glutamate [cytosol] + H+ [cytosol] | several | - | k141_209_24 or k141_299_12 or k141_49_127 or k141_55_84 | -
Na+/glutamate symport | L-Glutamate [extracellular space] + Sodium [extracellular space] -> L-Glutamate [cytosol] + Sodium [cytosol] | several | - | k141_207_20 or k141_299_12 or k141_49_127 or k141_55_38 | -
Glycerol 3 phosphate transport in via proton symport | Glycerol 3-phosphate [extracellular space] + H+ [extracellular space] -> Glycerol 3-phosphate [cytosol] + H+ [cytosol] | several | - | k141_111_54 | -
Glycine betaine transport via ABC system | ATP [cytosol] + Glycine betaine [extracellular space] + H2O [cytosol] -> ADP [cytosol] + Glycine betaine [cytosol] + H+ [cytosol] + Phosphate [cytosol] | several | - | k141_58_14 or (k141_56_22 and k141_56_23) or (k141_58_13 and k141_58_14) or (k141_56_22 and k141_58_14 and k141_58_16) | -
Glycine betaine transport via proton symport, reversible | Glycine betaine [extracellular space] + H+ [extracellular space] -> Glycine betaine [cytosol] + H+ [cytosol] | several | - | k141_257_2 | -
Sn-Glycerol 3-phosphate transport via ABC system | ATP [cytosol] + Glycerol 3-phosphate [extracellular space] + H2O [cytosol] -> ADP [cytosol] + Glycerol 3-phosphate [cytosol] + H+ [cytosol] + Phosphate [cytosol] | several | 3.6.3.20 | (k141_214_108 and k141_214_109) or (k141_214_110 and k141_214_111) | -
Glycerol-3-phosphate : phosphate antiporter | Glycerol 3-phosphate [extracellular space] + Phosphate [cytosol] -> Glycerol 3-phosphate [cytosol] + Phosphate [extracellular space] | several | - | k141_111_54 or k141_265_21 or k141_32_8 | -
Gly-Cys ABC transporters | ATP [cytosol] + Gly-Cys [extracellular space] + H2O [cytosol] -> ADP [cytosol] + Gly-Cys [cytosol] + Phosphate [cytosol] | several | - | k141_253_62 | -
Dipeptide transport via ABC system gly-gln | ATP [cytosol] + Gly-Gln [extracellular space] + H2O [cytosol] -> ADP [cytosol] + Gly-Gln [cytosol] + H+ [cytosol] + Phosphate [cytosol] | several | - | k141_253_62 | -
Tripeptide transport | ATP [cytosol] + Glycine-glycine-glutamine tripeptide [extracellular space] + H2O [cytosol] -> ADP [cytosol] + Glycine-glycine-glutamine tripeptide [cytosol] + H+ [cytosol] + Phosphate [cytosol] | several | - | k141_253_62 | -
Gly-Leu ABC transporters | ATP [cytosol] + Gly-Leu [extracellular space] + H2O [cytosol] -> ADP [cytosol] + Gly-Leu [cytosol] + Phosphate [cytosol] | several | - | k141_253_62 | -
Dipeptide transport via ABC system gly-met | ATP [cytosol] + Gly-Met [extracellular space] + H2O [cytosol] -> ADP [cytosol] + Gly-Met [cytosol] + H+ [cytosol] + Phosphate [cytosol] | several | - | k141_253_62 | -
Gly-Phe ABC transporters | ATP [cytosol] + Gly-Phe [extracellular space] + H2O [cytosol] -> ADP [cytosol] + Gly-Phe [cytosol] + Phosphate [cytosol] | several | - | k141_253_62 | -
Gly-Try ABC transporters | ATP [cytosol] + Gly-Tyr [extracellular space] + H2O [cytosol] -> ADP [cytosol] + Gly-Tyr [cytosol] + Phosphate [cytosol] | several | - | k141_253_62 | -
Glycine transport via ABC system | ATP [cytosol] + Glycine [periplasm] + H2O [cytosol] -> ADP [cytosol] + Glycine [cytosol] + H+ [cytosol] + Phosphate [cytosol] | several | - | (k141_214_113 and k141_214_114 and k141_214_115) or (k141_248_2 and k141_248_3 and k141_248_4 and k141_248_5) | -
Glutathione transport | ATP [cytosol] + Reduced glutathione [extracellular space] + H2O [cytosol] -> ADP [cytosol] + Reduced glutathione [cytosol] + H+ [cytosol] + Phosphate [cytosol] | several | - | (k141_111_121 and k141_213_14) or (k141_18_41 and k141_294_50) or (k141_213_14 and k141_213_15) or (k141_108_11 and k141_214_138 and k141_274_45 and k141_294_50) or (k141_108_11 and k141_274_43 and k141_274_45 and k141_294_50) or (k141_108_11 and k141_274_45 and k141_294_47 and k141_294_50) or (k141_214_138 and k141_274_44 and k141_274_45 and k141_294_50) or (k141_274_43 and k141_274_44 and k141_274_45 and k141_294_50) or (k141_274_44 and k141_274_45 and k141_294_47 and k141_294_50) | -
H2s transport (diffusion) | Hydrogen sulfide [cytosol] <-> Hydrogen sulfide [extracellular space] | several | - | none (spontaneous) | -
Hexadecanoate transport via proton symport | H+ [periplasm] + Hexadecanoate (n-C16:0) [periplasm] -> H+ [cytosol] + Hexadecanoate (n-C16:0) [cytosol] | several | - | k141_111_160 | -
Heme transport via ABC system | ATP [cytosol] + H2O [cytosol] + Protoheme [extracellular space] -> ADP [cytosol] + H+ [cytosol] + Protoheme [cytosol] + Phosphate [cytosol] | several | 3.6.3.41 | k141_111_10 or k141_77_6 or (k141_77_5 and k141_77_6) | -
Hexanesulfonate transport via ABC system | ATP [cytosol] + H2O [cytosol] + Hexanesulfonate [extracellular space] -> ADP [cytosol] + H+ [cytosol] + Hexanesulfonate [cytosol] + Phosphate [cytosol] | several | - | k141_20_26 and k141_241_21 | -
Mercury transport | Mercury charged 2 [extracellular space] <-> Mercury charged 2 [cytosol] | several | - | - | -
L-histidine transport via ABC system | ATP [cytosol] + H2O [cytosol] + L-Histidine [extracellular space] -> ADP [cytosol] + H+ [cytosol] + L-Histidine [cytosol] + Phosphate [cytosol] | several | 3.6.3.21 | k141_111_121 or k141_111_122 or k141_111_123 or k141_111_125 or k141_213_14 or k141_213_15 or k141_231_176 or k141_294_73 | -
L histidine reversible transport via proton symport | H+ [extracellular space] + L-Histidine [extracellular space] -> H+ [cytosol] + L-Histidine [cytosol] | several | - | k141_209_24 | -
Hydroxymethl pyrimidine phosphate ABC transport | 4-Amino-5-hydroxymethyl-2-methylpyrimidine [extracellular space] + ATP [cytosol] + H2O [cytosol] -> 4-Amino-5-hydroxymethyl-2-methylpyrimidine [cytosol] + ADP [cytosol] + H+ [cytosol] + Phosphate [cytosol] | several | - | k141_294_62 | -
Ydroxyphenylacetate transport in via proton symporter | 4-Hydroxyphenylacetate [extracellular space] + H+ [extracellular space] -> 4-Hydroxyphenylacetate [cytosol] + H+ [cytosol] | several | - | k141_111_42 | -
Hydroquinone transport inout via proton symport | H+ [extracellular space] + Hydroquinone [extracellular space] <-> H+ [cytosol] + Hydroquinone [cytosol] | several | - | - | -
L-isoleucine transport via ABC system | ATP [cytosol] + H2O [cytosol] + L-Isoleucine [extracellular space] -> ADP [cytosol] + H+ [cytosol] + L-Isoleucine [cytosol] + Phosphate [cytosol] | several | - | k141_213_14 or k141_213_15 or k141_231_176 or k141_294_73 or (k141_214_113 and k141_214_114 and k141_214_115 and k141_214_116) | -
L isoleucine reversible transport via proton symport | H+ [extracellular space] + L-Isoleucine [extracellular space] -> H+ [cytosol] + L-Isoleucine [cytosol] | several | - | k141_282_15 | -
Inositol transport in via ABC transport | ATP [cytosol] + H2O [cytosol] + Myo-Inositol [extracellular space] -> ADP [cytosol] + H+ [cytosol] + Myo-Inositol [cytosol] + Phosphate [cytosol] | several | - | k141_274_64 | -
Inositol transport in via proton symport | H+ [extracellular space] + Myo-Inositol [extracellular space] -> H+ [cytosol] + Myo-Inositol [cytosol] | several | - | k141_17_16 or k141_292_32 or k141_297_66 | -
Inosine transport in via proton symport | H+ [extracellular space] + Inosine [extracellular space] -> H+ [cytosol] + Inosine [cytosol] | several | - | k141_196_18 | -
Isethionate transport via ABC system | ATP [cytosol] + H2O [cytosol] + Isethionate [extracellular space] -> ADP [cytosol] + H+ [cytosol] + Isethionate [cytosol] + Phosphate [cytosol] | several | - | k141_20_26 and k141_241_21 | -
Lactose transport via ABC system (import) | ATP [cytosol] + H2O [cytosol] + Lactose [extracellular space] -> ADP [cytosol] + H+ [cytosol] + Lactose [cytosol] + Phosphate [cytosol] | several | - | k141_214_109 or k141_274_44 or (k141_214_109 and k141_214_110) | -
L-leucine transport via ABC system | ATP [cytosol] + H2O [cytosol] + L-Leucine [extracellular space] -> ADP [cytosol] + H+ [cytosol] + L-Leucine [cytosol] + Phosphate [cytosol] | several | - | k141_213_14 or k141_213_15 or k141_231_176 or k141_294_73 or (k141_214_113 and k141_214_114 and k141_214_115 and k141_214_116) | -
L-leucine transport in via sodium symport | L-Leucine [periplasm] + Sodium [periplasm] <-> L-Leucine [cytosol] + Sodium [cytosol] | several | - | k141_282_15 | -
L leucine reversible transport via proton symport | H+ [extracellular space] + L-Leucine [extracellular space] -> H+ [cytosol] + L-Leucine [cytosol] | several | - | k141_282_15 | -
Lipoate transport via proton symport | H+ [extracellular space] + Lipoate [extracellular space] -> H+ [cytosol] + Lipoate [cytosol] | several | - | k141_149_26 | -
Laminoribiose transport via ABC-transporter | ATP [cytosol] + H2O [cytosol] + Laminaribiose [extracellular space] -> ADP [cytosol] + H+ [cytosol] + Laminaribiose [cytosol] + Phosphate [cytosol] | several | - | (k141_18_43 and k141_274_44) or (k141_260_10 and k141_260_8 and k141_260_9) | -